A KEGG organism pathway
Organism: Entomomonas asaccharolytica (Prokaryotes > Bacteria > other Gammaproteobacteria > Entomomonas) (part 2 of 2)
Projected from a reference pathway through KEGG orthologs, so not all of it need apply to this organism.

Reaction sequence 13:
(8) Coproporphyrinogen III => Protoporphyrinogen IX. Coproporphyrinogen III + Oxygen <=> Protoporphyrinogen IX + 2 CO2 + 2 H2O (R03220, EC 1.3.3.3). Catalysed by coproporphyrinogen III oxidase: hemF (JHT90_00760). Alternatively: Coproporphyrinogen III + 2 S-Adenosyl-L-methionine <=> Protoporphyrinogen IX + 2 CO2 + 2 L-Methionine + 2 5'-Deoxyadenosine (R06895, EC 1.3.98.3). Catalysed by oxygen-independent coproporphyrinogen III oxidase: hemN (JHT90_00935), JHT90_01750.
(9) Protoporphyrinogen IX => Protoporphyrin. Protoporphyrinogen IX + 3 Quinone <=> Protoporphyrin + 3 Hydroquinone (R09489, EC 1.3.5.3). Catalysed by menaquinone-dependent protoporphyrinogen oxidase: hemG (JHT90_07035), hemG (JHT90_07970).
(10) Protoporphyrin => Heme. Protoporphyrin + Fe2+ <=> Heme + 2 H+ (R00310, EC 4.98.1.1). Catalysed by protoporphyrin/coproporphyrin ferrochelatase: hemH (JHT90_10205).

Reaction sequence 14 (genes listed for only part of it):
(1) GTP => 2,5-Diamino-6-(5-phospho-D-ribosylamino)pyrimidin-4(3H)-one. GTP + 4 H2O <=> Formate + 2,5-Diamino-6-(5-phospho-D-ribosylamino)pyrimidin-4(3H)-one + 2 Orthophosphate (R00425, EC 3.5.4.25). Catalysed by GTP cyclohydrolase II: ribA (JHT90_14440); 3,4-dihydroxy 2-butanone 4-phosphate synthase / GTP cyclohydrolase II: ribB (JHT90_12515).
(2) 2,5-Diamino-6-(5-phospho-D-ribosylamino)pyrimidin-4(3H)-one => 5-Amino-6-(5'-phosphoribosylamino)uracil. 2,5-Diamino-6-(5-phospho-D-ribosylamino)pyrimidin-4(3H)-one + H2O <=> 5-Amino-6-(5'-phosphoribosylamino)uracil + Ammonia (R03459, EC 3.5.4.26). Catalysed by diaminohydroxyphosphoribosylaminopyrimidine deaminase / 5-amino-6-(5-phosphoribosylamino)uracil reductase: ribD (JHT90_03410).
(3) 5-Amino-6-(5'-phosphoribosylamino)uracil => 5-Amino-6-(5'-phospho-D-ribitylamino)uracil. 5-Amino-6-(5'-phospho-D-ribitylamino)uracil + NADP+ <=> 5-Amino-6-(5'-phosphoribosylamino)uracil + NADPH + H+ (R03458, EC 1.1.1.193). Catalysed by diaminohydroxyphosphoribosylaminopyrimidine deaminase / 5-amino-6-(5-phosphoribosylamino)uracil reductase: ribD.
(4) 5-Amino-6-(5'-phospho-D-ribitylamino)uracil => 5-Amino-6-(1-D-ribitylamino)uracil. Reaction R07280. No gene is listed for this step.
(5) New starting compound: D-Ribulose 5-phosphate => L-3,4-Dihydroxybutan-2-one 4-phosphate. D-Ribulose 5-phosphate <=> L-3,4-Dihydroxybutan-2-one 4-phosphate + Formate (R07281, EC 4.1.99.12). Catalysed by 3,4-dihydroxy 2-butanone 4-phosphate synthase: ribB (JHT90_00880); 3,4-dihydroxy 2-butanone 4-phosphate synthase / GTP cyclohydrolase II: ribB.
(6) 5-Amino-6-(1-D-ribitylamino)uracil + L-3,4-Dihydroxybutan-2-one 4-phosphate => 6,7-Dimethyl-8-(D-ribityl)lumazine. 5-Amino-6-(1-D-ribitylamino)uracil + L-3,4-Dihydroxybutan-2-one 4-phosphate <=> 6,7-Dimethyl-8-(D-ribityl)lumazine + 2 H2O + Orthophosphate (R04457, EC 2.5.1.78). Catalysed by 6,7-dimethyl-8-ribityllumazine synthase: ribE (JHT90_12510).
(7) 6,7-Dimethyl-8-(D-ribityl)lumazine => Riboflavin. 2 6,7-Dimethyl-8-(D-ribityl)lumazine <=> Riboflavin + 5-Amino-6-(1-D-ribitylamino)uracil (R00066, EC 2.5.1.9). Catalysed by riboflavin synthase: JHT90_09220.
(8) Riboflavin => FMN. ATP + Riboflavin <=> ADP + FMN (R00549, EC 2.7.1.26). Catalysed by riboflavin kinase / FMN adenylyltransferase: ribF (JHT90_12795).
(9) FMN => FAD. ATP + FMN <=> Diphosphate + FAD (R00161, EC 2.7.7.2). Catalysed by riboflavin kinase / FMN adenylyltransferase: ribF.

Reaction sequence 15 (genes listed for only part of it):
(1) GTP => 2,5-Diamino-6-(5-phospho-D-ribosylamino)pyrimidin-4(3H)-one. Reaction R00425 (ribA, ribB), as in step 1 of reaction sequence 14.
(2) 2,5-Diamino-6-(5-phospho-D-ribosylamino)pyrimidin-4(3H)-one => Dihydroneopterin phosphate. Reaction R11072. No gene is listed for this step.
(3) Dihydroneopterin phosphate => 7,8-Dihydroneopterin. Reaction R04621. No gene is listed for this step.
(4) 7,8-Dihydroneopterin => 6-(Hydroxymethyl)-7,8-dihydropterin. 7,8-Dihydroneopterin <=> Glycolaldehyde + 6-(Hydroxymethyl)-7,8-dihydropterin (R03504, EC 4.1.2.25). Catalysed by 7,8-dihydroneopterin aldolase/epimerase/oxygenase: folB (JHT90_04525).
(5) 6-(Hydroxymethyl)-7,8-dihydropterin => 6-Hydroxymethyl-7,8-dihydropterin diphosphate. ATP + 6-(Hydroxymethyl)-7,8-dihydropterin <=> AMP + 6-Hydroxymethyl-7,8-dihydropterin diphosphate (R03503, EC 2.7.6.3). Catalysed by 2-amino-4-hydroxy-6-hydroxymethyldihydropteridine diphosphokinase: folK (JHT90_01275), folK (JHT90_04530).
(6) From the product of step 4: 6-(Hydroxymethyl)-7,8-dihydropterin => Dihydropteroate. 6-(Hydroxymethyl)-7,8-dihydropterin + 4-Aminobenzoate <=> Dihydropteroate + H2O (R03066, EC 2.5.1.15). Catalysed by dihydropteroate synthase: folP (JHT90_05255).
(7) From the product of step 5: 6-Hydroxymethyl-7,8-dihydropterin diphosphate => Dihydropteroate. 6-Hydroxymethyl-7,8-dihydropterin diphosphate + 4-Aminobenzoate <=> Diphosphate + Dihydropteroate (R03067, EC 2.5.1.15). Catalysed by dihydropteroate synthase: folP.
(8) Dihydropteroate => Dihydrofolate. ATP + Dihydropteroate + L-Glutamate <=> ADP + Orthophosphate + Dihydrofolate (R02237, EC 6.3.2.12, 6.3.2.17). Catalysed by dihydrofolate synthase / folylpolyglutamate synthase: folC (JHT90_08610).
(9) Dihydrofolate <=> Tetrahydrofolate. Tetrahydrofolate + NAD+ <=> Dihydrofolate + NADH + H+ (R00936, EC 1.5.1.3). Catalysed by dihydrofolate reductase: JHT90_03545. Alternatively: Tetrahydrofolate + NADP+ <=> Dihydrofolate + NADPH + H+ (R00939, EC 1.5.1.3). Catalysed by dihydrofolate reductase: JHT90_03545.

Reaction sequence 16 (genes listed for only part of it):
(1) Uroporphyrinogen III => Precorrin 2. Reaction R03194 (cobA, JHT90_12635), as in step 1 of reaction sequence 1.
(2) Precorrin 2 => Precorrin 3A. S-Adenosyl-L-methionine + Precorrin 2 <=> S-Adenosyl-L-homocysteine + Precorrin 3A + H+ (R03948, EC 2.1.1.130). Catalysed by precorrin-2/cobalt-factor-2 C20-methyltransferase: JHT90_04275.
(3) Precorrin 3A => Precorrin 3B. Reaction R05217. No gene is listed for this step.
(4) Precorrin 3B => Precorrin 4. S-Adenosyl-L-methionine + Precorrin 3B <=> S-Adenosyl-L-homocysteine + Precorrin 4 (R05180, EC 2.1.1.131). Catalysed by precorrin-3B C17-methyltransferase / cobalt-factor III methyltransferase: cobJ.
(5) Precorrin 4 => Precorrin 5. S-Adenosyl-L-methionine + Precorrin 4 <=> S-Adenosyl-L-homocysteine + Precorrin 5 (R05181, EC 2.1.1.133). Catalysed by precorrin-4/cobalt-precorrin-4 C11-methyltransferase: JHT90_04245.
(6) Precorrin 5 => Precorrin 6X. Reaction R05219. No gene is listed for this step.
(7) Precorrin 6X => Precorrin 6Y. Precorrin 6Y + NADP+ <=> Precorrin 6X + NADPH + H+ (R05150, EC 1.3.1.54). Catalysed by precorrin-6A/cobalt-precorrin-6A reductase: cobK.
(8) Precorrin 6Y => Precorrin 8X. Reaction R05149. No gene is listed for this step.
(9) Precorrin 8X <=> Hydrogenobyrinate (R05177, EC 5.4.99.61). Catalysed by precorrin-8X/cobalt-precorrin-8 methylmutase: JHT90_04225.
(10) Hydrogenobyrinate => Hydrogenobyrinate a,c diamide. Hydrogenobyrinate + 2 L-Glutamine + 2 ATP + 2 H2O <=> Hydrogenobyrinate a,c diamide + 2 Orthophosphate + 2 L-Glutamate + 2 ADP (R05224, EC 6.3.5.9). Catalysed by cobyrinic acid a,c-diamide synthase: JHT90_04215.
(11) Hydrogenobyrinate a,c diamide => Cob(II)yrinate a,c diamide. Reaction R05227. No gene is listed for this step.

Reaction sequence 17 (genes listed for only part of it):
(1) Sulfur-carrier protein => Adenylyl-[sulfur-carrier protein]. Reaction R07459. No gene is listed for this step.
(2) Adenylyl-[sulfur-carrier protein] => Thiocarboxy-[sulfur-carrier protein]. [Enzyme]-S-sulfanylcysteine + Adenylyl-[sulfur-carrier protein] + Reduced acceptor <=> AMP + Thiocarboxy-[sulfur-carrier protein] + [Enzyme]-cysteine + Acceptor (R07461, EC 2.8.1.4). Catalysed by tRNA uracil 4-sulfurtransferase: thiI (JHT90_10595).
(3) New starting compound: Glycine => Iminoglycine. Glycine + Oxygen <=> Iminoglycine + Hydrogen peroxide (R07463, EC 1.4.3.19). Catalysed by glycine oxidase: thiO (JHT90_05575).
(4) 1-Deoxy-D-xylulose 5-phosphate + Iminoglycine + Thiocarboxy-[sulfur-carrier protein] => 2-[(2R,5Z)-2-Carboxy-4-methylthiazol-5(2H)-ylidene]ethyl phosphate. 1-Deoxy-D-xylulose 5-phosphate + Iminoglycine + Thiocarboxy-[sulfur-carrier protein] <=> 2-[(2R,5Z)-2-Carboxy-4-methylthiazol-5(2H)-ylidene]ethyl phosphate + Sulfur-carrier protein + 2 H2O (R10247, EC 2.8.1.10). Catalysed by thiazole synthase: JHT90_10940.
(5) 2-[(2R,5Z)-2-Carboxy-4-methylthiazol-5(2H)-ylidene]ethyl phosphate => 2-(2-Carboxy-4-methylthiazol-5-yl)ethyl phosphate. Reaction R09977. No gene is listed for this step.
(6) New starting compound: Aminoimidazole ribotide => 4-Amino-2-methyl-5-(phosphooxymethyl)pyrimidine. Aminoimidazole ribotide + S-Adenosyl-L-methionine <=> 4-Amino-2-methyl-5-(phosphooxymethyl)pyrimidine + 5'-Deoxyadenosine + L-Methionine + Formate + CO (R03472, EC 4.1.99.17). Catalysed by phosphomethylpyrimidine synthase: thiC (JHT90_02895).
(7) 4-Amino-2-methyl-5-(phosphooxymethyl)pyrimidine => 4-Amino-5-hydroxymethyl-2-methylpyrimidine diphosphate. ATP + 4-Amino-2-methyl-5-(phosphooxymethyl)pyrimidine <=> ADP + 4-Amino-5-hydroxymethyl-2-methylpyrimidine diphosphate (R04509, EC 2.7.4.7). Catalysed by hydroxymethylpyrimidine/phosphomethylpyrimidine kinase: JHT90_14935.
(8) 4-Amino-5-hydroxymethyl-2-methylpyrimidine diphosphate + 2-(2-Carboxy-4-methylthiazol-5-yl)ethyl phosphate => Thiamin monophosphate. 4-Amino-5-hydroxymethyl-2-methylpyrimidine diphosphate + 2-(2-Carboxy-4-methylthiazol-5-yl)ethyl phosphate <=> Thiamin monophosphate + Diphosphate + CO2 (R10712, EC 2.5.1.3). Catalysed by thiamine-phosphate pyrophosphorylase: JHT90_14940.
(9) Thiamin monophosphate => Thiamin diphosphate. ATP + Thiamin monophosphate <=> ADP + Thiamin diphosphate (R00617, EC 2.7.4.16). Catalysed by thiamine-monophosphate kinase: thiL (JHT90_12500).

Reaction sequence 18:
(1) L-Glutamine => Carbamoyl phosphate. 2 ATP + L-Glutamine + HCO3- + H2O <=> 2 ADP + Orthophosphate + L-Glutamate + Carbamoyl phosphate (R00575, EC 6.3.5.5). Catalysed by carbamoyl-phosphate synthase large subunit: carB (JHT90_03790); carbamoyl-phosphate synthase small subunit: carA (JHT90_03780).
(2) Carbamoyl phosphate => N-Carbamoyl-L-aspartate. Carbamoyl phosphate + L-Aspartate <=> Orthophosphate + N-Carbamoyl-L-aspartate (R01397, EC 2.1.3.2). Catalysed by aspartate carbamoyltransferase catalytic subunit: JHT90_08030.
(3) N-Carbamoyl-L-aspartate => (S)-Dihydroorotate. (S)-Dihydroorotate + H2O <=> N-Carbamoyl-L-aspartate (R01993, EC 3.5.2.3). Catalysed by dihydroorotase: JHT90_08025, pyrC (JHT90_08400).
(4) (S)-Dihydroorotate => Orotate. (S)-Dihydroorotate + Quinone <=> Orotate + Hydroquinone (R01868, EC 1.3.5.2). Catalysed by dihydroorotate dehydrogenase: JHT90_12590.
(5) Orotate + 5-Phospho-alpha-D-ribose 1-diphosphate => Orotidine 5'-phosphate. Orotidine 5'-phosphate + Diphosphate <=> Orotate + 5-Phospho-alpha-D-ribose 1-diphosphate (R01870, EC 2.4.2.10). Catalysed by orotate phosphoribosyltransferase: pyrE (JHT90_02865).
(6) Orotidine 5'-phosphate => UMP. Orotidine 5'-phosphate <=> UMP + CO2 (R00965, EC 4.1.1.23). Catalysed by orotidine-5'-phosphate decarboxylase: pyrF (JHT90_08215).

Reaction sequence 19 (genes listed for only part of it):
(1) L-Aspartate => Iminoaspartate. Reaction R00481 or R07410 or R07407. No gene is listed for this step.
(2) Iminoaspartate => Quinolinate. Quinolinate + 2 H2O + Orthophosphate <=> Iminoaspartate + Glycerone phosphate (R04292, EC 2.5.1.72). Catalysed by quinolinate synthase: nadA (JHT90_09475).
(3) Quinolinate => Nicotinate D-ribonucleotide. Nicotinate D-ribonucleotide + Diphosphate + CO2 <=> Quinolinate + 5-Phospho-alpha-D-ribose 1-diphosphate (R03348, EC 2.4.2.19). Catalysed by nicotinate-nucleotide pyrophosphorylase (carboxylating): JHT90_09480.
(4) Nicotinate D-ribonucleotide => Deamino-NAD+. ATP + Nicotinate D-ribonucleotide <=> Diphosphate + Deamino-NAD+ (R03005, EC 2.7.7.18). Catalysed by nicotinate-nucleotide adenylyltransferase: nadD (JHT90_00480).
(5) Deamino-NAD+ => NAD+. ATP + Deamino-NAD+ + Ammonia <=> AMP + Diphosphate + NAD+ (R00189, EC 6.3.1.5). Catalysed by NAD+ synthase: nadE (JHT90_09165).

Reaction sequence 20 (genes listed for only part of it):
(1) L-Valine <=> 3-Methyl-2-oxobutanoic acid. L-Valine + 2-Oxoglutarate <=> 3-Methyl-2-oxobutanoic acid + L-Glutamate (R01214, EC 2.6.1.42). Catalysed by branched-chain amino acid aminotransferase: JHT90_02400.
(2) 3-Methyl-2-oxobutanoic acid => 2-Dehydropantoate. 5,10-Methylenetetrahydrofolate + 3-Methyl-2-oxobutanoic acid + H2O <=> Tetrahydrofolate + 2-Dehydropantoate (R01226, EC 2.1.2.11). Catalysed by 3-methyl-2-oxobutanoate hydroxymethyltransferase: panB (JHT90_06930).
(3) 2-Dehydropantoate => (R)-Pantoate. Reaction R02472. No gene is listed for this step.
(4) New starting compound: L-Aspartate => beta-Alanine. L-Aspartate <=> beta-Alanine + CO2 (R00489, EC 4.1.1.11). Catalysed by aspartate 1-decarboxylase: JHT90_10980.
(5) (R)-Pantoate + beta-Alanine => Pantothenate. ATP + (R)-Pantoate + beta-Alanine <=> AMP + Diphosphate + Pantothenate (R02473, EC 6.3.2.1). Catalysed by pantoate--beta-alanine ligase: JHT90_01660.

Reaction sequence 21 (genes listed for only part of it):
(1) Tetrahydrofolate => 5,10-Methylenetetrahydrofolate. 5,10-Methylenetetrahydrofolate + Glycine + H2O <=> Tetrahydrofolate + L-Serine (R00945, EC 2.1.2.1). Catalysed by glycine hydroxymethyltransferase: JHT90_08845.
(2) 5,10-Methylenetetrahydrofolate <=> 5,10-Methenyltetrahydrofolate. 5,10-Methylenetetrahydrofolate + NADP+ <=> 5,10-Methenyltetrahydrofolate + NADPH (R01220, EC 1.5.1.5). Catalysed by methylenetetrahydrofolate dehydrogenase (NADP+) / methenyltetrahydrofolate cyclohydrolase: folD (JHT90_13765).
(3) 5,10-Methenyltetrahydrofolate <=> 10-Formyltetrahydrofolate. 5,10-Methenyltetrahydrofolate + H2O <=> 10-Formyltetrahydrofolate + H+ (R01655, EC 3.5.4.9). Catalysed by methylenetetrahydrofolate dehydrogenase (NADP+) / methenyltetrahydrofolate cyclohydrolase: folD.
(4) 10-Formyltetrahydrofolate => Tetrahydrofolate. Reaction R00943. No gene is listed for this step.

Further reactions:
- Demethylmenaquinol => Menaquinol. Demethylmenaquinol + S-Adenosyl-L-methionine <=> Menaquinol + S-Adenosyl-L-homocysteine (R09736, EC 2.1.1.163). Catalysed by demethylmenaquinone methyltransferase / 2-methoxy-6-polyprenyl-1,4-benzoquinol methylase: ubiE.
- Coproporphyrin III => Fe-coproporphyrin III. Fe-coproporphyrin III + 2 H+ <=> Coproporphyrin III + Fe2+ (R11329, EC 4.99.1.9). Catalysed by protoporphyrin/coproporphyrin ferrochelatase: hemH.
- Glycine => 5-Aminolevulinate. Succinyl-CoA + Glycine <=> 5-Aminolevulinate + CoA + CO2 (R00830, EC 2.3.1.37). Catalysed by 5-aminolevulinate synthase: hemA (JHT90_04760).
- Sirohydrochlorin => Siroheme. Siroheme + 2 H+ <=> Fe2+ + Sirohydrochlorin (R02864, EC 4.99.1.4). Catalysed by uroporphyrin-III C-methyltransferase / precorrin-2 dehydrogenase / sirohydrochlorin ferrochelatase: cobA.
- D-Glucose 1-phosphate => UDP-glucose. UTP + D-Glucose 1-phosphate <=> Diphosphate + UDP-glucose (R00289, EC 2.7.7.9). Catalysed by UTP--glucose-1-phosphate uridylyltransferase: galU (JHT90_12045).
- 2-Oxo-3-hydroxy-4-phosphobutanoate <=> O-Phospho-4-hydroxy-L-threonine. O-Phospho-4-hydroxy-L-threonine + 2-Oxoglutarate <=> 2-Oxo-3-hydroxy-4-phosphobutanoate + L-Glutamate (R05085, EC 2.6.1.52). Catalysed by phosphoserine aminotransferase: serC (JHT90_01435).
- 3-Aminopropanal => beta-Alanine. 3-Aminopropanal + NAD+ + H2O <=> beta-Alanine + NADH + H+ (R00904, EC 1.2.1.3). Catalysed by aldehyde dehydrogenase (NAD+): JHT90_00970.
- 8-Amino-7-(carboxyamino)nonanoate => Dethiobiotin. 8-Amino-7-(carboxyamino)nonanoate + ATP <=> Dethiobiotin + ADP + Orthophosphate (R12934, EC 6.3.3.3). Catalysed by dethiobiotin synthetase: bioD.
- D-Ribose 5-phosphate + D-Glyceraldehyde 3-phosphate + L-Glutamine => Pyridoxal phosphate. D-Ribose 5-phosphate + D-Glyceraldehyde 3-phosphate + L-Glutamine <=> Pyridoxal phosphate + L-Glutamate + 3 H2O + Orthophosphate (R10089, EC 4.3.3.6). Catalysed by pyridoxal 5'-phosphate synthase pdxS subunit: pdxS (JHT90_00790); pyridoxal 5'-phosphate synthase pdxT subunit: pdxT (JHT90_00795).
- Chorismate => 4-Amino-4-deoxychorismate. Chorismate + L-Glutamine <=> 4-Amino-4-deoxychorismate + L-Glutamate (R01716, EC 2.6.1.85). Catalysed by para-aminobenzoate synthetase / 4-amino-4-deoxychorismate lyase: pabB (JHT90_02855).
- 4-Amino-4-deoxychorismate => 4-Aminobenzoate. 4-Amino-4-deoxychorismate <=> 4-Aminobenzoate + Pyruvate (R05553, EC 4.1.3.38). Catalysed by para-aminobenzoate synthetase / 4-amino-4-deoxychorismate lyase: pabB.
- Phylloquinone => Phylloquinol. Phylloquinone + NADH + H+ <=> Phylloquinol + NAD+ (R03816, EC 1.6.5.2). Catalysed by NAD(P)H dehydrogenase (quinone): JHT90_07370.
- Heme => Heme O. Heme + H2O + trans,trans-Farnesyl diphosphate <=> Heme O + Diphosphate (R07411, EC 2.5.1.141). Catalysed by heme o synthase: cyoE (JHT90_00875).
- GTP => 7,8-Dihydroneopterin 3'-triphosphate. GTP + H2O <=> 7,8-Dihydroneopterin 3'-triphosphate + Formate (R00424, EC 3.5.4.16). Catalysed by GTP cyclohydrolase IA: folE (JHT90_05545).
- 7,8-Dihydroneopterin 3'-triphosphate => 6-Pyruvoyltetrahydropterin. 7,8-Dihydroneopterin 3'-triphosphate <=> 6-Pyruvoyltetrahydropterin + Triphosphate (R04286, EC 4.2.3.12). Catalysed by 6-pyruvoyltetrahydropterin/6-carboxytetrahydropterin synthase: queD (JHT90_05475).
- 4-Methyl-5-(2-phosphooxyethyl)thiazole + 4-Amino-5-hydroxymethyl-2-methylpyrimidine diphosphate => Thiamin monophosphate. 4-Amino-5-hydroxymethyl-2-methylpyrimidine diphosphate + 4-Methyl-5-(2-phosphooxyethyl)thiazole <=> Diphosphate + Thiamin monophosphate (R03223, EC 2.5.1.3). Catalysed by thiamine-phosphate pyrophosphorylase: JHT90_14940.
- Menaquinone => Menaquinol. Menaquinone + H+ + NADH <=> Menaquinol + NAD+ (R02964, EC 1.6.5.2). Catalysed by NAD(P)H dehydrogenase (quinone): JHT90_07370.
- NAD+ => NADP+. ATP + NAD+ <=> ADP + NADP+ (R00104, EC 2.7.1.23). Catalysed by NAD+ kinase: JHT90_04490.
- Dihydrofolate <=> Folate. Dihydrofolate + NAD+ <=> Folate + NADH + H+ (R02235, EC 1.5.1.3). Catalysed by dihydrofolate reductase: JHT90_03545.
- Folate => Tetrahydrofolate. Tetrahydrofolate + 2 NAD+ <=> Folate + 2 NADH + 2 H+ (R00937, EC 1.5.1.3). Catalysed by dihydrofolate reductase: JHT90_03545.
- Tetrahydrofolate <=> THF-L-glutamate. ATP + Tetrahydrofolate + L-Glutamate <=> ADP + Orthophosphate + THF-L-glutamate (R00942, EC 6.3.2.17). Catalysed by dihydrofolate synthase / folylpolyglutamate synthase: folC.
- Folate => Tetrahydrofolate. Tetrahydrofolate + 2 NADP+ <=> Folate + 2 NADPH + 2 H+ (R00940, EC 1.5.1.3). Catalysed by dihydrofolate reductase: JHT90_03545.
- Dihydrofolate <=> Folate. Dihydrofolate + NADP+ <=> Folate + NADPH + H+ (R02236, EC 1.5.1.3). Catalysed by dihydrofolate reductase: JHT90_03545.
- 4-Amino-5-hydroxymethyl-2-methylpyrimidine => 4-Amino-2-methyl-5-(phosphooxymethyl)pyrimidine. ATP + 4-Amino-5-hydroxymethyl-2-methylpyrimidine <=> ADP + 4-Amino-2-methyl-5-(phosphooxymethyl)pyrimidine (R03471, EC 2.7.1.49). Catalysed by hydroxymethylpyrimidine/phosphomethylpyrimidine kinase: JHT90_14935.
- Enzyme N6-(dihydrolipoyl)lysine <=> Enzyme N6-(lipoyl)lysine. Enzyme N6-(dihydrolipoyl)lysine + NAD+ <=> Enzyme N6-(lipoyl)lysine + NADH + H+ (R07618, EC 1.8.1.4). Catalysed by dihydrolipoyl dehydrogenase: lpdA (JHT90_07220).
- Pyridoxal <=> Pyridoxal phosphate. ATP + Pyridoxal <=> ADP + Pyridoxal phosphate (R00174, EC 2.7.1.35). Catalysed by pyridoxine kinase: pdxY (JHT90_09090).
- L-Methionine => S-Adenosyl-L-methionine. Orthophosphate + Diphosphate + S-Adenosyl-L-methionine <=> ATP + L-Methionine + H2O (R00177, EC 2.5.1.6). Catalysed by S-adenosylmethionine synthetase: JHT90_02970.
- Nicotinamide => Nicotinate. Nicotinamide + H2O <=> Nicotinate + Ammonia (R01268, EC 3.5.1.19). Catalysed by nicotinamidase/pyrazinamidase: JHT90_09175.
- Nicotinate => Nicotinate D-ribonucleotide. Nicotinate D-ribonucleotide + Diphosphate + ADP + Orthophosphate <=> Nicotinate + 5-Phospho-alpha-D-ribose 1-diphosphate + ATP + H2O + H+ (R01724, EC 6.3.4.21). Catalysed by nicotinate phosphoribosyltransferase: pncB (JHT90_09170).
- Cob(I)alamin => Cobamide coenzyme. ATP + Cob(I)alamin <=> Triphosphate + Cobamide coenzyme (R01492, EC 2.5.1.154, 2.5.1.17). Catalysed by cob(I)alamin adenosyltransferase: JHT90_04190, JHT90_06900; ethanolamine utilization cobalamin adenosyltransferase: eutT (JHT90_05735).
- Pyridoxine <=> Pyridoxine phosphate. ATP + Pyridoxine <=> ADP + Pyridoxine phosphate (R01909, EC 2.7.1.35). Catalysed by pyridoxine kinase: pdxY.
- L-Cysteine => [Enzyme]-S-sulfanylcysteine. [Enzyme]-cysteine + L-Cysteine <=> [Enzyme]-S-sulfanylcysteine + L-Alanine (R07460, EC 2.8.1.7). Catalysed by cysteine desulfurase: JHT90_03905.
- 7,8-Dihydrobiopterin => Tetrahydrobiopterin. Tetrahydrobiopterin + NADP+ <=> 7,8-Dihydrobiopterin + NADPH + H+ (R11765, EC 1.5.1.3). Catalysed by dihydrofolate reductase: JHT90_03545.
- THF-polyglutamate <=> THF-polyglutamate. ATP + THF-polyglutamate(n) + L-Glutamate <=> ADP + Orthophosphate + THF-polyglutamate(n+1) (R04241, EC 6.3.2.17). Catalysed by dihydrofolate synthase / folylpolyglutamate synthase: folC.

Other genes on the map:
- JHT90_09670: SCP2 sterol-binding domain-containing protein [K24843]

Name of this pathway: Biosynthesis of cofactors - Entomomonas asaccharolytica
KEGG pathway eaz01240

Modules complete in this genome:
- Adenine ribonucleotide biosynthesis, IMP => ADP,ATP (M00049)
- Pyrimidine ribonucleotide biosynthesis, UMP => UDP/UTP,CDP/CTP (M00052)
- Ubiquinone biosynthesis, prokaryotes, chorismate (+ polyprenyl-PP) => ubiquinol (M00117)
- Glutathione biosynthesis, glutamate => glutathione (M00118)
- Coenzyme A biosynthesis, pantothenate => CoA (M00120)
- Cobalamin biosynthesis, cobyrinate a,c-diamide => cobalamin (M00122)
- Biotin biosynthesis, pimeloyl-ACP/CoA => biotin (M00123)
- Pimeloyl-ACP biosynthesis, BioC-BioH pathway, malonyl-ACP => pimeloyl-ACP (M00572)
- Lipoic acid biosynthesis, plants and bacteria, octanoyl-ACP => dihydrolipoyl-E2/H (M00881)
- Molybdenum cofactor biosynthesis, GTP => molybdenum cofactor (M00880)
- Pyridoxal phosphate biosynthesis, R5P + glyceraldehyde-3P + glutamine => pyridoxal-P (M00916)
- Cobalamin biosynthesis, anaerobic, uroporphyrinogen III => sirohydrochlorin => cobyrinate a,c-diamide (M00924)
- Ubiquinone biosynthesis, O2-independent, prokaryotes, chorismate (+ polyprenyl-PP) => ubiquinol (M00989)
